KBase model GCF_001558255.1: Biotin metabolism
Organism: Grimontia hollisae
3 reactions and 4 genes.
The model file names no subsystems; reactions are grouped by the subsystem or pathway that their identifiers have in BiGG, VMH, KEGG or MetaCyc, so a group may be only a fragment of its pathway.

- L-Alanine + H+ + Pimeloyl-CoA => CoA + CO2 + 8-Amino-7-oxononanoate in the cytosol. 6-Carboxyhexanoyl-CoA:L-alanine C-carboxyhexanoyltransferase (decarboxylating) (EC 2.3.1.47), encoded by AL542_RS17870.
- S-Adenosyl-L-methionine + 8-Amino-7-oxononanoate <=> 7-8-Diaminononanoate + S-Adenosyl-4-methylthio-2-oxobutanoate in the cytosol. S-Adenosyl-L-methionine:8-amino-7-oxononanoate aminotransferase (EC 2.6.1.62), encoded by AL542_RS17880 and queF [AL542_RS06245].
- ATP + CO2 + 7-8-Diaminononanoate => ADP + Phosphate + 3 H+ + Dethiobiotin in the cytosol. 7,8-Diaminononanoate:carbon-dioxide cyclo-ligase (EC 6.3.3.3), encoded by emrD [AL542_RS17860].